One subsystem of ModelinRefCondition_sqdg183_9_12_15_c (bgoli/cbmpy-dev), a genome-scale metabolic model of an organism or community that the file does not name: 35 reactions.
The model file names no subsystems; reactions are grouped by the subsystem or pathway that their identifiers have in BiGG, VMH, KEGG or MetaCyc, so a group may be only a fragment of its pathway.

1. ETOHtpp
   Ethanol [periplasm] <=> Ethanol [cytosol]

2. D-fructose transport in via proton symport (periplasm)
   H+ [periplasm] + D-Fructose [periplasm] => H+ [cytosol] + D-Fructose [cytosol]

3. sucrose ABC transporter (periplasm)
   ATP [cytosol] + H2O [cytosol] + Sucrose [periplasm] => ADP [cytosol] + H+ [cytosol] + Phosphate [cytosol] + Sucrose [cytosol]

4. pyruvate transport via diffusion (periplasm to cytosol)
   H+ [periplasm] + Pyruvate [periplasm] <=> H+ [cytosol] + Pyruvate [cytosol]

5. spermidine transport in via proton symport
   H+ [periplasm] + Spermidine [periplasm] => H+ [cytosol] + Spermidine [cytosol]

6. alpha-ketoglutarate transport via diffusion (periplasm to cytosol)
   H+ [periplasm] + 2-Oxoglutarate [periplasm] <=> H+ [cytosol] + 2-Oxoglutarate [cytosol]

7. Cobalt (Co+2) ABC transporter (periplasm)
   ATP [cytosol] + H2O [cytosol] + Co2+ [periplasm] => ADP [cytosol] + H+ [cytosol] + Phosphate [cytosol] + Co2+ [cytosol]

8. ARGDH
   H2O [cytosol] + L-Arginine [cytosol] + FAD [cytosol] => Ammonium [cytosol] + 5-Guanidino-2-oxopentanoate [cytosol] + FADH2 [extracellular space]

9. Photon transport ext
   Photon [extracellular space] <=> Photon [periplasm]

10. Photon transport pp
   Photon [periplasm] <=> Photon [cytosol]

11. Copper (Cu+2) ABC transporter (periplasm)
   ATP [cytosol] + H2O [cytosol] + Cu2+ [periplasm] => ADP [cytosol] + H+ [cytosol] + Phosphate [cytosol] + Cu2+ [cytosol]

12. Copper (Cu+2) ABC transporter (periplasm), EC 3.6.3, 3.6.3.4
   ATP [cytosol] + H2O [cytosol] + Cu2+ [cytosol] => ADP [cytosol] + H+ [cytosol] + Phosphate [cytosol] + Cu2+ [thylakoid lumen]

13. Active co2 transporter facilitator (tilacoide)
   3 H+ [cytosol] + H2O [cytosol] + NADPH [cytosol] + Plastoquinone [thylakoid lumen] + CO2 [periplasm] => NADP+ [cytosol] + Bicarbonate [cytosol] + 3 H+ [thylakoid lumen] + Plastoquinol [thylakoid lumen]

14. succinate transport via diffusion (periplasm to cytosol)
   H+ [periplasm] + Succinate [periplasm] <=> H+ [cytosol] + Succinate [cytosol]

15. SUCD2pp
   Plastoquinone [periplasm] + FADH2 [extracellular space] => Plastoquinol [periplasm] + FAD [cytosol]

16. glycine transport via ABC system
   ATP [cytosol] + H2O [cytosol] + Glycine [periplasm] => ADP [cytosol] + H+ [cytosol] + Phosphate [cytosol] + Glycine [cytosol]

17. Glucosylglycerol transport via diffusion (extracellular to periplasm)
   2-(beta-D-Glucosyl)-sn-glycerol [extracellular space] <=> 2-(beta-D-Glucosyl)-sn-glycerol [periplasm]

18. Glucosylglycerol ABC transporter (periplasm)
   ATP [cytosol] + H2O [cytosol] + 2-(beta-D-Glucosyl)-sn-glycerol [periplasm] => ADP [cytosol] + H+ [cytosol] + Phosphate [cytosol] + 2-(beta-D-Glucosyl)-sn-glycerol [cytosol]

19. pyruvate transport via diffusion (periplasm to cytosol)
   H+ [periplasm] + Citrate [periplasm] <=> H+ [cytosol] + Citrate [cytosol]

20. SUCD2u
   Plastoquinone [thylakoid lumen] + FADH2 [extracellular space] => Plastoquinol [thylakoid lumen] + FAD [cytosol]

21. Ni (Ni+2) transport via diffusion (extracellular to periplasm)
   nickel [extracellular space] <=> nickel [periplasm]

22. Nickle (Ni+2) ABC transporter (periplasm)
   ATP [cytosol] + H2O [cytosol] + nickel [periplasm] => ADP [cytosol] + H+ [cytosol] + Phosphate [cytosol] + nickel [cytosol]

23. L-serine transport via ABC system (periplasm)
   ATP [cytosol] + H2O [cytosol] + L-Serine [periplasm] => ADP [cytosol] + H+ [cytosol] + Phosphate [cytosol] + L-Serine [cytosol]

24. NDH2_pp
   H+ [cytosol] + NADH [cytosol] + Plastoquinone [periplasm] => NAD+ [cytosol] + Plastoquinol [periplasm]

25. Malate transport via diffusion (periplasm to cytosol)
   H+ [periplasm] + L-Malate [periplasm] <=> H+ [cytosol] + L-Malate [cytosol]

26. Potasium transport via diffusion (extracellular to periplasm)
   potassium [extracellular space] <=> potassium [periplasm]

27. Potasium ireversible transport (periplasm)
   H+ [periplasm] + potassium [periplasm] => H+ [cytosol] + potassium [cytosol]

28. TRAP system glutamate simport (periplasm)
   H+ [periplasm] + L-Glutamate [periplasm] => H+ [cytosol] + L-Glutamate [cytosol]

29. fumarate transport via diffusion (periplasm to cytosol)
   H+ [periplasm] + Fumarate [periplasm] <=> H+ [cytosol] + Fumarate [cytosol]

30. Active co2 transporter facilitator (periplasm)
   3 H+ [cytosol] + H2O [cytosol] + NADPH [cytosol] + Plastoquinone [periplasm] + CO2 [periplasm] => NADP+ [cytosol] + Bicarbonate [cytosol] + 3 H+ [periplasm] + Plastoquinol [periplasm]

31. O2 transport (diffusion), pp
   O2 [periplasm] <=> O2 [cytosol]

32. BiomassPept
   Peptidoglycan subunit of Synechocystis sp. PCC8603 [periplasm] + 0.83 ATP [cytosol] + 0.83 H2O [cytosol] => 0.83 ADP [cytosol] + 0.83 Phosphate [cytosol] + 0.83 H+ [cytosol] + Biomass Peptidoglycan [periplasm]

33. 23DBtex
   butane-2,3-diol [extracellular space] <=> butane-2,3-diol [periplasm]

34. 23DBtpp
   butane-2,3-diol [periplasm] <=> butane-2,3-diol [cytosol]

35. iron (III) transport via ABC system, EC 3.6.3.30
   ATP [cytosol] + H2O [cytosol] + Fe3+ [periplasm] => ADP [cytosol] + H+ [cytosol] + Phosphate [cytosol] + Fe3+ [cytosol]

Subsystem: Transport